Lysine biosynthesis in an organism or community that the file does not name
Subsystem of JX_bin_6_pep (JianfengLiu1/Biohydrogen_GEMs_iMeta), a genome-scale metabolic model of an organism or community that the file does not name. It holds 3 reactions and 1 gene.
The model file names no subsystems; reactions are grouped by the subsystem or pathway that their identifiers have in BiGG, VMH, KEGG or MetaCyc, so a group may be only a fragment of its pathway.

reaction | equation | compartment | EC | gene rule | PMID
THPAT: L-2,3,4,5-tetrahydrodipicolinate N2-acetyltransferase | Acetyl-CoA + H2O + 2,3,4,5-Tetrahydrodipicolinate <-> CoA + N-Acetyl-L-2-amino-6-oxopimelate | cytosol | 2.3.1.-, 2.3.1.89 | - | -
ADAPAT: E N-acetyl-L,L-diaminopimelate aminotransferase | L-Glutamate + N-Acetyl-L-2-amino-6-oxopimelate <-> 2-Oxoglutarate + N6-Acetyl-LL-2,6-diaminoheptanedioate | cytosol | 2.6.1.- | - | -
DAPDA: N-acetyl-L,L-diaminopimelate deacetylase | H2O + N6-Acetyl-LL-2,6-diaminoheptanedioate <-> LL-2,6-Diaminoheptanedioate + Acetate | cytosol | 3.5.1.47 | JX_bin_6_GM000368 | -